Unassigned in Cutibacterium acnes HL013PA2
Subsystem of AGORA2 Cutibacterium acnes HL013PA2, a genome-scale metabolic model of Cutibacterium acnes HL013PA2, version 2.01. It holds 5 reactions and 24 genes.

- ATP + H+ + Propionate → Propinol adenylate + Diphosphate in the cytosol. Propanoate:CoA ligase (AMP-forming) irreversible, encoded by HMPREF9568_RS00855 or HMPREF9568_RS12855 or HMPREF9568_RS00860.
- Propinol adenylate + CoA ⇌ AMP + H+ + Propanoyl-CoA in the cytosol. Propinol Adenylate:Coa Ligase (AMP-Forming) Ec:6.2.1.17 Ec:6.2.1.1, encoded by HMPREF9568_RS00860 or HMPREF9568_RS12855 or HMPREF9568_RS00855. MetaNetX MNXR5630.
- ATP + D-glycerate → 3-Phospho-D-glycerate + ADP + H+ in the cytosol. ATP:(R)-Glycerate 3-Phosphotransferase Ec:2.7.1.31, encoded by (HMPREF9568_RS03355 or WP_073842130.1 or HMPREF9568_RS02750 or HMPREF9568_RS0111560 or HMPREF9568_RS08600 or HMPREF9568_RS00675 or HMPREF9568_RS12385 or HMPREF9568_RS00615 or HMPREF9568_RS12780 or HMPREF9568_RS12225 or HMPREF9568_RS04805 or HMPREF9568_RS0111495 or HMPREF9568_RS03820 or HMPREF9568_RS00965 or HMPREF9568_RS01780 or HMPREF9568_RS00665 or HMPREF9568_RS12720 or HMPREF9568_RS11695) or (HMPREF9568_RS02405 or WP_002524933.1). MetaNetX MNXR2756.
- Isocitrate + NADP+ ⇌ oxalatosuccinate(3-) + H+ + NADPH in the cytosol. Isocitrate:NADP+ Oxidoreductase (Decarboxylating) Ec:1.1.1.42, encoded by HMPREF9568_RS09415. KEGG R01899; MetaNetX MNXR105340.
- oxalatosuccinate(3-) + H+ → 2-Oxoglutarate + CO2 in the cytosol. Oxalosuccinate:NADP+ Oxidoreductase (Decarboxylating) Ec:1.1.1.42, encoded by HMPREF9568_RS09415. KEGG R00268; MetaNetX MNXR105305.